# De Novo Triacylglycerol Biosynthesis TG(22:1(13Z)/22:1(13Z)/20:4(8Z,11Z,14Z,17Z)) (SMP0023591, PW024466)

Organism: Homo sapiens
Category: Metabolic

## Summary
A triglyceride (TG, triacylglycerol, TAG, or triacylglyceride) is an ester derived from glycerol and three fatty acids. Triglycerides are the main constituents of body fat in humans and other animals, as well as vegetable fat. They are also present in the blood to enable the bidirectional transference of adipose fat and blood glucose from the liver, and are a major component of human skin oils. (Wikipedia) De novo biosynthesis of triglycerides is also known as the phosphatidic acid pathway, and it is mainly associated with the liver and adipose tissue. All membrane-localized enzymes are coloured dark green in the image. First, dihydroxyacetone phosphate (or glycerone phosphate) from glycolysis is used by the cytosolic enzyme glycerol-3-phosphate dehydrogenase [NAD(+)] to synthesize sn-glycerol 3-phosphate. Second, the mitochondrial outer membrane enzyme glycerol-3-phosphate acyltransferase esterifies an acyl-group to the sn-1 position of sn-glycerol 3-phosphate to form 1-acyl-sn-glycerol 3-phosphate (lysophosphatidic acid or LPA). The next three steps are localized to the endoplasmic reticulum membrane. The enzyme 1-acyl-sn-glycerol-3-phosphate acyltransferase converts LPA into phosphatidic acid (1,2-diacyl-sn-glycerol 3-phosphate) by esterifying an acyl-group to the sn-2 position of the glycerol backbone. Next, magnesium-dependent phosphatidate phosphatase catalyzes the conversion of phosphatidic acid into diacylglycerol. Last, the enzyme diacylglycerol O-acyltransferase synthesizes triacylglycerol from diacylglycerol and a fatty acyl-CoA.

## Steps
1. NADH + Dihydroxyacetone phosphate + Hydrogen Ion => NAD + Glycerol 3-phosphate; catalysed by Glycerol-3-phosphate dehydrogenase [NAD(+)], cytoplasmic (GPD1)
2. Glycerol 3-phosphate + Erucoyl-CoA => Coenzyme A + LPA(22:1(13Z)/0:0); catalysed by Glycerol-3-phosphate acyltransferase 1, mitochondrial (GPAM)
3. LPA(22:1(13Z)/0:0) + Erucoyl-CoA => Coenzyme A + PA(22:1(13Z)/22:1(13Z)); catalysed by 1-acyl-sn-glycerol-3-phosphate acyltransferase alpha (AGPAT1)
4. Water + PA(22:1(13Z)/22:1(13Z)) => DG(22:1(13Z)/22:1(13Z)/0:0) + Phosphate; catalysed by Phosphatidate phosphatase LPIN1 (LPIN1)
5. DG(22:1(13Z)/22:1(13Z)/0:0) + Eicosatetraenoyl-CoA => TG(22:1(13Z)/22:1(13Z)/20:4(8Z,11Z,14Z,17Z)) + Coenzyme A; catalysed by Diacylglycerol O-acyltransferase 1 (DGAT1)

## Linked pathways
Glycolysis via Dihydroxyacetone phosphate

## Proteins
Glycerol-3-phosphate acyltransferase 1, mitochondrial (GPAM, Q9HCL2); Glycerol-3-phosphate dehydrogenase [NAD(+)], cytoplasmic (GPD1, P21695); 1-acyl-sn-glycerol-3-phosphate acyltransferase alpha (AGPAT1, Q99943); Diacylglycerol O-acyltransferase 1 (DGAT1, O75907); Phosphatidate phosphatase LPIN1 (LPIN1, Q14693)

## Metabolites
Coenzyme A; DG(22:1(13Z)/22:1(13Z)/0:0); Dihydroxyacetone phosphate; Eicosatetraenoyl-CoA; Erucoyl-CoA; Glycerol 3-phosphate; Hydrogen Ion; LPA(22:1(13Z)/0:0); NAD; NADH; PA(22:1(13Z)/22:1(13Z)); Phosphate; TG(22:1(13Z)/22:1(13Z)/20:4(8Z,11Z,14Z,17Z)); Water

## References
PMID 18238778, PMID 21873652, PMID 16214399, PMID 8944226, PMID 24549054, PMID 7772607, PMID 14702039, PMID 17974005